A KEGG organism pathway
Organism: Klebsiella ornithinolytica B6 (Prokaryotes > Bacteria > Enterobacteria > Klebsiella)
Genes are placed on KEGG's reference pathway by orthology. The organism may not use every step.

[Reaction sequence 1]
Step 1: D-Glucuronate <=> D-Fructuronate (R01482, EC 5.3.1.12). Catalysed by glucuronate isomerase: RORB6_15970, RORB6_21770.
Step 2: D-Fructuronate <=> D-Mannonate. D-Mannonate + NAD+ <=> D-Fructuronate + NADH + H+ (R02454, EC 1.1.1.57). Catalysed by fructuronate reductase: RORB6_05620.
Step 3: D-Mannonate <=> 2-Dehydro-3-deoxy-D-gluconate. D-Mannonate <=> 2-Dehydro-3-deoxy-D-gluconate + H2O (R05606, EC 4.2.1.8). Catalysed by mannonate dehydratase: RORB6_01485, RORB6_15965; mannonate dehydratase: RORB6_05605.
Step 4: 2-Dehydro-3-deoxy-D-gluconate <=> 2-Dehydro-3-deoxy-6-phospho-D-gluconate. ATP + 2-Dehydro-3-deoxy-D-gluconate <=> ADP + 2-Dehydro-3-deoxy-6-phospho-D-gluconate (R01541, EC 2.7.1.45). Catalysed by 2-dehydro-3-deoxygluconokinase: RORB6_19765, RORB6_19945.
Step 5: 2-Dehydro-3-deoxy-6-phospho-D-gluconate <=> Pyruvate + D-Glyceraldehyde 3-phosphate. 2-Dehydro-3-deoxy-6-phospho-D-gluconate <=> D-Glyceraldehyde 3-phosphate + Pyruvate (R05605, EC 4.1.2.14). Catalysed by 2-dehydro-3-deoxyphosphogluconate aldolase / (4S)-4-hydroxy-2-oxoglutarate aldolase: RORB6_02940.

[Reaction sequence 2]
Step 1: D-Galacturonate <=> D-Tagaturonate (R01983, EC 5.3.1.12). Catalysed by glucuronate isomerase: RORB6_15970, RORB6_21770.
Step 2: D-Tagaturonate => D-Altronate. D-Altronate + NAD+ <=> D-Tagaturonate + NADH + H+ (R02555, EC 1.1.1.58). Catalysed by tagaturonate reductase: RORB6_06060.
Step 3: D-Altronate => 2-Dehydro-3-deoxy-D-gluconate. D-Altronate <=> 2-Dehydro-3-deoxy-D-gluconate + H2O (R01540, EC 4.2.1.7). Catalysed by altronate hydrolase: RORB6_20355, RORB6_21775.
Step 4: 2-Dehydro-3-deoxy-D-gluconate <=> 2-Dehydro-3-deoxy-6-phospho-D-gluconate. Reaction R01541 (RORB6_19765, RORB6_19945), as in step 4 of reaction sequence 1.
Step 5: 2-Dehydro-3-deoxy-6-phospho-D-gluconate <=> Pyruvate + D-Glyceraldehyde 3-phosphate. Reaction R05605 (RORB6_02940), as in step 5 of reaction sequence 1.

[Further reactions]
- UDP-glucose <=> UDP-glucuronate. UDP-glucose + H2O + 2 NAD+ <=> UDP-glucuronate + 2 NADH + 2 H+ (R00286, EC 1.1.1.22). Catalysed by UDPglucose 6-dehydrogenase: RORB6_02105.
- Xylitol <=> D-Xylulose. Xylitol + NAD+ <=> D-Xylulose + NADH + H+ (R01896, EC 1.1.1.14). Catalysed by L-iditol 2-dehydrogenase: RORB6_21225.
- D-Xylulose <=> D-Xylulose 5-phosphate. ATP + D-Xylulose <=> ADP + D-Xylulose 5-phosphate (R01639, EC 2.7.1.17). Catalysed by xylulokinase: RORB6_01850, RORB6_19695.
- Pectin => Pectate. Pectin + n H2O <=> n Methanol + Pectate (R02362, EC 3.1.1.11). Catalysed by pectinesterase: RORB6_11245.
- D-Glucose 1-phosphate => UDP-glucose. UTP + D-Glucose 1-phosphate <=> Diphosphate + UDP-glucose (R00289, EC 2.7.7.9). Catalysed by UTP--glucose-1-phosphate uridylyltransferase: RORB6_02010, RORB6_03940.
- L-Gulonate <=> D-Fructuronate. L-Gulonate + NAD+ <=> D-Fructuronate + NADH + H+ (R10848, EC 1.1.1.380). Catalysed by L-gulonate 5-dehydrogenase: RORB6_05610.
- 3-Dehydro-L-gulonate <=> (4R,5S)-4,5,6-Trihydroxy-2,3-dioxohexanoate. 3-Dehydro-L-gulonate + NAD+ <=> (4R,5S)-4,5,6-Trihydroxy-2,3-dioxohexanoate + NADH + H+ (R02637, EC 1.1.1.130). Catalysed by 3-dehydro-L-gulonate 2-dehydrogenase: RORB6_19620.
- 3-Dehydro-L-gulonate <=> (4R,5S)-4,5,6-Trihydroxy-2,3-dioxohexanoate. 3-Dehydro-L-gulonate + NADP+ <=> (4R,5S)-4,5,6-Trihydroxy-2,3-dioxohexanoate + NADPH + H+ (R02639, EC 1.1.1.130). Catalysed by 3-dehydro-L-gulonate 2-dehydrogenase: RORB6_19620.
- 3-Dehydro-L-gulonate => 3-Dehydro-L-gulonate 6-phosphate. 3-Dehydro-L-gulonate + ATP <=> 3-Dehydro-L-gulonate 6-phosphate + ADP (R07127, EC 2.7.1.53). Catalysed by L-xylulokinase: RORB6_19600.
- 3-Dehydro-L-gulonate 6-phosphate => L-Xylulose 5-phosphate. 3-Dehydro-L-gulonate 6-phosphate + H+ <=> L-Xylulose 5-phosphate + CO2 (R07125, EC 4.1.1.85). Catalysed by 3-dehydro-L-gulonate-6-phosphate decarboxylase: ulaD (RORB6_16600), sgbH (RORB6_19595).
- L-Xylulose <=> L-Xylulose 5-phosphate. ATP + L-Xylulose <=> ADP + L-Xylulose 5-phosphate (R01901, EC 2.7.1.53). Catalysed by L-xylulokinase: RORB6_19600.
- L-Xylulose <=> L-Xylulose 1-phosphate. ATP + L-Xylulose <=> ADP + L-Xylulose 1-phosphate (R01902, EC 2.7.1.5). Catalysed by rhamnulokinase: rhaB (RORB6_18240).
- L-Xylulose 1-phosphate <=> Glycerone phosphate + Glycolaldehyde (R01785, EC 4.1.2.19). Catalysed by rhamnulose-1-phosphate aldolase: RORB6_18250.
- D-Xylonate <=> 2-Dehydro-3-deoxy-D-xylonate. D-Xylonate <=> 2-Dehydro-3-deoxy-D-xylonate + H2O (R02429, EC 4.2.1.82). Catalysed by xylonate dehydratase: RORB6_16140.
- 2-Dehydro-3-deoxy-D-xylonate <=> Pyruvate. 2-Dehydro-3-deoxy-D-xylonate <=> Pyruvate + Glycolaldehyde (R01782, EC 4.1.2.28). Catalysed by 2-dehydro-3-deoxy-D-pentonate aldolase: RORB6_16145, RORB6_20365.
- 2,5-Dioxopentanoate => 2-Oxoglutarate. 2,5-Dioxopentanoate + NADP+ + H2O <=> 2-Oxoglutarate + NADPH + H+ (R00264, EC 1.2.1.26). Catalysed by 2,5-dioxopentanoate dehydrogenase: RORB6_15480.
- D-Xylose <=> D-Xylulose (R01432, EC 5.3.1.5). Catalysed by xylose isomerase: RORB6_02550, RORB6_16020, RORB6_19690.
- Pectate => 4-(4-Deoxy-alpha-D-gluc-4-enuronosyl)-D-galacturonate. Pectate <=> 4-(4-Deoxy-alpha-D-gluc-4-enuronosyl)-D-galacturonate + Pectate (R02361, EC 4.2.2.9). Catalysed by pectate disaccharide-lyase: RORB6_18635.
- 4-(4-Deoxy-alpha-D-gluc-4-enuronosyl)-D-galacturonate => 5-Dehydro-4-deoxy-D-glucuronate. 4-(4-Deoxy-alpha-D-gluc-4-enuronosyl)-D-galacturonate <=> 2 5-Dehydro-4-deoxy-D-glucuronate (R04382, EC 4.2.2.6). Catalysed by oligogalacturonide lyase: RORB6_23245, RORB6_23280.
- Digalacturonate => 4-Deoxy-L-threo-hex-4-enopyranuronate. Digalacturonate <=> 4-Deoxy-L-threo-hex-4-enopyranuronate + D-Galacturonate (R13198, EC 4.2.2.6). Catalysed by oligogalacturonide lyase: RORB6_23245, RORB6_23280.
- 4-Deoxy-L-threo-hex-4-enopyranuronate <=> 5-Dehydro-4-deoxy-D-glucuronate (R13196, EC 4.2.99.25). Catalysed by unsaturated pyranuronate lyase: RORB6_23305.
- 2-Dehydro-3-deoxy-D-gluconate <=> (4S)-4,6-Dihydroxy-2,5-dioxohexanoate. 2-Dehydro-3-deoxy-D-gluconate + NAD+ <=> (4S)-4,6-Dihydroxy-2,5-dioxohexanoate + NADH + H+ (R01542, EC 1.1.1.127). Catalysed by 2-dehydro-3-deoxy-D-gluconate 5-dehydrogenase: RORB6_08465, RORB6_23250.
- D-Ribulose 5-phosphate <=> D-Xylulose 5-phosphate (R01529, EC 5.1.3.1). Catalysed by ribulose-phosphate 3-epimerase: RORB6_20645.
- D-Arabinose <=> D-Ribulose (R01577, EC 5.3.1.3). Catalysed by L-fucose/D-arabinose isomerase: fucI (RORB6_23515).
- D-Ribulose <=> D-Ribulose 5-phosphate. ATP + D-Ribulose <=> ADP + D-Ribulose 5-phosphate (R01526, EC 2.7.1.16, 2.7.1.47). Catalysed by L-ribulokinase: RORB6_14905; D-ribulokinase: RORB6_01825.
- D-Ribulose => D-Ribulose 1-phosphate. ATP + D-Ribulose <=> ADP + D-Ribulose 1-phosphate (R12695, EC 2.7.1.51). Catalysed by L-fuculokinase: RORB6_06455, RORB6_23510.
- D-Ribulose 1-phosphate <=> Glycerone phosphate + Glycolaldehyde (R12696, EC 4.1.2.17). Catalysed by L-fuculose-phosphate aldolase: RORB6_23525.
- L-Arabinose <=> L-Ribulose (R01761, EC 5.3.1.4). Catalysed by L-arabinose isomerase: RORB6_14910, RORB6_21210, RORB6_21215.
- L-Ribulose <=> L-Ribulose 5-phosphate. ATP + L-Ribulose <=> ADP + L-Ribulose 5-phosphate (R02439, EC 2.7.1.16). Catalysed by L-ribulokinase: RORB6_14905.
- L-Ribulose 5-phosphate <=> L-Xylulose 5-phosphate (R03244, EC 5.1.3.22). Catalysed by L-ribulose-5-phosphate 3-epimerase: RORB6_16595, RORB6_19590.
- L-Ribulose 5-phosphate <=> D-Xylulose 5-phosphate (R05850, EC 5.1.3.4). Catalysed by L-ribulose-5-phosphate 4-epimerase: araD (RORB6_14915), sgaE (RORB6_16590), sgbE (RORB6_19585).
- Ribitol <=> D-Ribulose. Ribitol + NAD+ <=> D-Ribulose + NADH + H+ (R01895, EC 1.1.1.56). Catalysed by ribitol 2-dehydrogenase: RORB6_01830.
- D-Arabitol <=> D-Xylulose. D-Arabitol + NAD+ <=> D-Xylulose + NADH + H+ (R05604, EC 1.1.1.11). Catalysed by D-arabinitol 4-dehydrogenase: RORB6_01845.

The pathway described above: Pentose and glucuronate interconversions - Klebsiella ornithinolytica B6
KEGG pathway ror00040
Class: Metabolism > Carbohydrate metabolism

[Modules complete in this genome]
- Glucuronate degradation, glucuronate => pyruvate + glyceraldehyde-3P (M00061)
- Galacturonate degradation, bacteria, galacturonate => pyruvate + glyceraldehyde-3P (M00631)
